SRR9205709.asm1 (Gibbons-Lab/2021_microbiome_course_data): Starch and sucrose metabolism
Organism: an organism or community that the file does not name
9 reactions and 8 genes.
The model file names no subsystems; reactions are grouped by the subsystem or pathway that their identifiers have in BiGG, VMH, KEGG or MetaCyc, so a group may be only a fragment of its pathway.

reaction | equation | compartment | EC | gene rule | PMID
Beta-glucosidase | Cellobiose + H2O <=> 2 D-Glucose | cytosol | 3.2.1.21, 3.2.1.74 | k141_45_51 or k141_62_84 | -
Maltose 6  phosphate glucosidase | H2O + Maltose 6'-phosphate <=> D-Glucose 6-phosphate + D-Glucose | cytosol | 3.2.1.122 | - | -
Beta-glucoside kinase | ATP + Cellobiose + H2O => ADP + D-Glucose 6-phosphate + D-Glucose + H+ | cytosol | - | k141_4_36 | -
Glycogen synthase  ADPGlc   4 units | 4 ADPglucose => 4 ADP + Glycogen 4 units linear glucan + 4 H+ | cytosol | - | - | -
1 4 alpha glucan branching enzyme  glyg4n   bglyg4n | Glycogen 4 units linear glucan => Branching glycogen 4 units | cytosol | - | - | -
Glycogen debranching enzyme  bglyg4n   glyg4n | Branching glycogen 4 units => Glycogen 4 units linear glucan | cytosol | - | k141_45_63 | -
Isoamylase | Branching glycogen 4 units + H2O => Maltotetraose | cytosol | - | k141_45_63 | -
Alpha glucosidase | H2O + Maltose => 2 D-Glucose | cytosol | 3.2.1.20 | k141_45_62 or k141_57_89 or k141_62_210 | -
PGMT_2 | Beta D Glucose 1 phosphate => D-Glucose 6-phosphate | cytosol | - | k141_98_279 | -